R_reduced_model_CF_ZeLa_P4_Bio145 (LewisLabUCSD/iCHO3K): N-GLYCAN METABOLISM
Organism: an organism or community that the file does not name
33 reactions and 32 genes.

reaction | equation | compartment | EC | gene rule | PMID
B3GNT38g: UDP-GlcNAc:betaGal beta-1,3-N-acetylglucosaminyltransferase 3, Golgi apparatus | udpgalactose + d-galactosyl-n-acylsphingosine -> H+ + udp c9h11n2o12p2 + digalactosylceramide | Golgi apparatus | - | A4galt | -
FUCASEe: alpha-fucosidase, extracellular | h2o + pa6 -> l-fucose + de-fuc form of pa6 | extracellular space | - | Fuca2 | -
FUCASEly: alpha-fucosidase, lysosomal | h2o + pa6 -> l-fucose + de-fuc form of pa6 | lysosome | - | Fuca1 | -
GASNASEly: glycosylasparaginase, lysosomal | h2o + de-fuc form of pa6 -> de-fuc form of pa6 (w/o peptide linkage) + protein-linked asparagine residue (n-glycosylation site) | lysosome | - | Aga | -
ENGASEly: endo-beta-N-acetylglucosaminidase, lysosomal | h2o + de-fuc form of pa6 (w/o peptide linkage) -> n-acetyl-d-glucosamine + de-fuc, reducing glcnac removed form of pa6 (w/o peptide linkage) | lysosome | - | - | -
SIAASEly: sialidase, lysosomal | 2 h2o + de-fuc, reducing glcnac removed form of pa6 (w/o peptide linkage) -> de-fuc, reducing glcnac removed, de-sia form of pa6 (w/o peptide linkage) + 2 n-acetylneuraminate | lysosome | - | Galns and Glb1 and Neu1 and Ctsa | -
GALASE1ly: beta-galactosidase, lysosomal | 2 h2o + de-fuc, reducing glcnac removed, de-sia form of pa6 (w/o peptide linkage) -> de-fuc, reducing glcnac removed, de-sia, de-gal form of pa6 (w/o peptide linkage) + 2 d-galactose | lysosome | - | (Galns and Glb1 and Ctsa) or (Glb1 and Ctsa) | -
AHEXASEly: beta-N-acetylhexosaminidase, lysosomal | 2 h2o + de-fuc, reducing glcnac removed, de-sia, de-gal form of pa6 (w/o peptide linkage) -> 2 n-acetyl-d-glucosamine + (alpha-d-mannosyl)2-beta-d-mannosyl-n-acetylglucosamine | lysosome | - | LOC100756663 or LOC100756951 or LOC100766960 or Hexa or Hexd | -
A_MANASEly: alpha-mannosidase, lysosomal | 2 h2o + (alpha-d-mannosyl)2-beta-d-mannosyl-n-acetylglucosamine -> 2 d-mannose + beta-1,4-mannose-n-acetylglucosamine | lysosome | - | Man2b1 or Man2b2 | -
B_MANNASEly: beta-mannosidase, lysosomal | h2o + beta-1,4-mannose-n-acetylglucosamine -> n-acetyl-d-glucosamine + d-mannose | lysosome | - | Manba or LOC103159932 | -
G16MT: Glycolipid 1,6-alpha-D-mannosyltransferase (CHO) | gdp-d-mannose + alpha-d-mannosyl-beta-d-mannosyl-diacylchitobiosyldiphosphodolichol -> H+ + gdp c10h12n5o11p2 + (alpha-d-mannosyl)2-beta-d-mannosyl-diacetylchitobiosyldiphosphodolichol | cytosol | - | - | -
G12MT1: Glycolipid 1,2-alpha-D-mannosyltransferase | gdp-d-mannose + (alpha-d-mannosyl)2-beta-d-mannosyl-diacetylchitobiosyldiphosphodolichol -> H+ + gdp c10h12n5o11p2 + (alpha-d-mannosyl)3-beta-d-mannosyl-diacetylchitodiphosphodolichol | cytosol | - | Alg11 or LOC100765573 | -
G12MT2: Glycolipid 1,2-alpha-D-mannosyltransferase | gdp-d-mannose + (alpha-d-mannosyl)3-beta-d-mannosyl-diacetylchitodiphosphodolichol -> H+ + gdp c10h12n5o11p2 + (alpha-d-mannosyl)4-beta-d-mannosyl-diacetylchitobiosyldiphosphodolichol | cytosol | - | Alg11 or LOC100765573 | -
GAUGE-R06128 | gdp-d-mannose + (glcnac)2 (man)4 (pp-dol)1 <-> gdp c10h12n5o11p2 + (alpha-d-mannosyl)4-beta-d-mannosyl-diacetylchitobiosyldiphosphodolichol | cytosol | - | - | -
GASNASE2ly: glycosylasparaginase, lysosomal | h2o + n-acetyl-beta-d-glucosaminyl-1,2-alpha-d-mannosyl-1,3-(n-acetyl-beta-d-glucosaminyl-1,2-alpha-d-mannosyl-1,6)-(n-acetyl-beta-d-glucosaminyl-1,4)-beta-d-mannosyl-1,4-n-acetyl-beta-d-glucosaminyl-r -> n2m2nmasn (w/o peptide linkage) + protein-linked asparagine residue (n-glycosylation site) | lysosome | - | Aga | -
ENGASE2ly: endo-beta-N-acetylglucosaminidase, lysosomal | h2o + n2m2nmasn (w/o peptide linkage) -> n-acetyl-d-glucosamine + reducing glcnac removed form of n2m2nmasn (w/o peptide) | lysosome | - | - | -
AHEXASE2ly: beta-N-acetylhexosaminidase, lysosomal | 3 h2o + reducing glcnac removed form of n2m2nmasn (w/o peptide) -> 3 n-acetyl-d-glucosamine + (alpha-d-mannosyl)2-beta-d-mannosyl-n-acetylglucosamine | lysosome | - | LOC100756663 or LOC100756951 or LOC100766960 or Hexa or Hexd | -
GAUGE-R06238 | gdp-d-mannose + alpha-d-mannosyl-beta-d-mannosyl-diacylchitobiosyldiphosphodolichol <-> gdp c10h12n5o11p2 + (glcnac)2 (man)3 (pp-dol)1 | cytosol | - | Alg2 | -
GAUGE-R06127: GDP-Man:Man3GlcNAc2-PP-dolichol alpha-1,2-mannosyltransferase (EC 2.4.1.131) | 2 gdp-d-mannose + (glcnac)2 (man)3 (pp-dol)1 <-> 2 H+ + 2 gdp c10h12n5o11p2 + (glcnac)2 (man)4 (pp-dol)1 | cytosol | - | LOC100765573 or Alg11 | -
MNSERGALTg: Mannosyl (Alpha-1,6-)-Glycoprotein Beta-1,6-N-Acetyl-Glucosaminyltransferase | udp-n-acetyl-d-glucosamine + nmser -> udp c9h11n2o12p2 + n2mser | Golgi apparatus | - | Mgat5b | -
ST6GALGNFTg: CMP-N-acetylneuraminate:beta-D-galactosyl-(1->4)-N-acetyl-beta-D-glucosamine alpha-(2->6)-N-acetylneuraminyltransferase | cmp-n-acetylneuraminate + galactosyl, n-acetylglucosaminyl, fucosyl-polypeptide -> cmp c9h12n3o8p + n-acetylneuraminate, galactosyl, n-acetylglucosaminyl, fucosyl-polypeptide | Golgi apparatus | - | St6gal1 or St6gal2 | -
DOLGLCP_ter: Dolichyl beta-D-glucosyl phosphate flippase (CHO) | dolichyl beta-d-glucosyl phosphate [cytosol] -> dolichyl beta-d-glucosyl phosphate [endoplasmic reticulum] | several | - | - | -
DOLGPP_er: Dolichyl-beta-D-glucosyl-phosphate dolichylphosphohydrolase (CHO) | h2o + dolichyl beta-d-glucosyl phosphate -> H+ + d-glucose + dolichyl phosphate(2-) | endoplasmic reticulum | - | - | -
DOLP_ter: dolichol phosphate flippase (CHO) | dolichyl phosphate(2-) [endoplasmic reticulum] -> dolichyl phosphate(2-) [cytosol] | several | - | - | -
DOLPMT: Dolichyl-phosphate D-mannosyltransferase (CHO) | gdp-d-mannose + dolichyl phosphate(2-) -> gdp c10h12n5o11p2 + dolichyl phosphate d-mannose | cytosol | - | Dpm3 and Dpm2 and Dpm1 | -
DOLMANP_ter: dolichol-phosphate mannose flippase (CHO) | dolichyl phosphate d-mannose [cytosol] -> dolichyl phosphate d-mannose [endoplasmic reticulum] | several | - | - | -
UDPDOLPT: UDPglucose:dolichyl-phosphate beta-D-glucosyltransferase (CHO) | dolichyl phosphate(2-) + udpglucose -> udp c9h11n2o12p2 + dolichyl beta-d-glucosyl phosphate | cytosol | 2.4.1.117 | Alg5 | -
DOLPH_er: Dolichol-phosphate phosphohydrolase, human (CHO) | h2o + dolichyl phosphate(2-) -> phosphate + Dolichol C15H28O | endoplasmic reticulum | - | - | -
DOLICHOL_ter: dolichol diffusion, human (CHO) | Dolichol C15H28O [endoplasmic reticulum] <-> Dolichol C15H28O [cytosol] | several | - | - | -
DOLK: Dolichol kinase | ctp c9h12n3o14p3 + Dolichol C15H28O -> H+ + cdp c9h12n3o11p2 + dolichyl phosphate(2-) | cytosol | 2.7.1.108 | Dolk | -
DPPS: decaprenyl-diphosphate synthase | 7 isopentenyl diphosphate + farnesyl diphosphate -> 7 diphosphate + all trans decaprenyl diphosphate | cytosol | 2.5.1.91 | Pdss1 and Pdss2 | -
FT: farnesyltranstransferase (trans,trans,cis-geranylgeranyl diphosphate-generating) | isopentenyl diphosphate + farnesyl diphosphate -> diphosphate + trans,trans,cis-geranylgeranyl diphosphate | cytosol | 2.5.1.- | Ggps1 | -
HMR_1532: (2E, 6E)-Farnesyl Diphosphate Synthase | diphosphate + trans,trans,cis-geranylgeranyl diphosphate <-> dimethylallyl diphosphate + farnesyl diphosphate | cytosol | - | Ggps1 or Fdps | -